One subsystem of AGORA 1.03 Bifidobacterium bifidum PRL2010, a genome-scale metabolic model of Bifidobacterium bifidum PRL2010: 9 reactions and 7 genes.

1. anthranilate synthase, EC 4.1.3.27
   chorismate + L-glutamine -> anthranilate + L-glutamate(1-) + H+ + pyruvate  (cytosol)
   Genes: 702459.6.peg.108 and 702459.6.peg.1110

2. anthranilate phosphoribosyltransferase, EC 2.4.2.18
   anthranilate + 5-Phospho-alpha-D-ribose 1-diphosphate -> Diphosphate + N-(5-Phospho-D-ribosyl)anthranilate  (cytosol)
   Genes: 702459.6.peg.1324

3. phosphoribosylanthranilate isomerase, EC 5.3.1.24
   N-(5-Phospho-D-ribosyl)anthranilate <-> 1-(2-Carboxyphenylamino)-1-deoxy-D-ribulose 5-phosphate  (cytosol)
   Genes: 702459.6.peg.560

4. indole-3-glycerol-phosphate synthase, EC 4.1.1.48
   1-(2-Carboxyphenylamino)-1-deoxy-D-ribulose 5-phosphate + H+ -> C-(3-Indolyl)-glycerol 3-phosphate + CO2 + H2O  (cytosol)
   Genes: 702459.6.peg.1047

5. tryptophan synthase (indoleglycerol phosphate), EC 4.2.1.20
   C-(3-Indolyl)-glycerol 3-phosphate + L-serine -> Glyceraldehyde 3-phosphate + H2O + L-tryptophan  (cytosol)
   Genes: 702459.3.peg.1032 and 702459.6.peg.1047

6. tryptophan transaminase, EC 2.6.1.27
   2-Oxoglutarate + L-tryptophan <-> L-glutamate(1-) + Indolepyruvate  (cytosol)
   Genes: 702459.3.peg.548

7. tryptophan synthase (indoleglycerol phosphate), EC 4.1.2.8, 4.2.1.20
   C-(3-Indolyl)-glycerol 3-phosphate -> Glyceraldehyde 3-phosphate + Indole  (cytosol)
   Genes: 702459.3.peg.1032 and 702459.6.peg.1047

8. tryptophan synthase (indole), EC 4.2.1.122, 4.2.1.20
   Indole + L-serine -> H2O + L-tryptophan  (cytosol)
   Genes: 702459.3.peg.1032 and 702459.6.peg.1047

9. anthranilate synthase 2, EC 4.1.3.27
   chorismate + Ammonium -> anthranilate + H2O + H+ + pyruvate  (cytosol)
   Genes: 702459.6.peg.108 and 702459.6.peg.1110

Genes: 702459.6.peg.1324, 702459.6.peg.108, 702459.6.peg.1110, 702459.6.peg.1047, 702459.6.peg.560, 702459.3.peg.1032, 702459.3.peg.548

Subsystem: Tryptophan metabolism